One subsystem of Path2Models BMID000000141100, a genome-scale metabolic model of Dickeya dadantii (strain Ech703): 6 reactions and 22 genes.
The model assigns no subsystems; reactions are grouped by the KEGG pathway of their KEGG reaction, so a group may be only a fragment of its pathway. Arrows are two-way because the pipeline did not curate directions.

reaction | equation | compartment | EC | gene rule | PMID
R03898 | H2O + citraconate(2-) <-> D-erythro-3-methylmalate(2-) | intracellular | 4.2.1.35 | Dd703_0629 or Dd703_0630 or Dd703_1455 | -
(2R,3S)-3-methylmalate:NAD+ oxidoreductase | NADH(2-) + CO(2) + 2-oxobutanoate <-> D-erythro-3-methylmalate(2-) + NAD(+) | intracellular | 1.1.1.85, 1.1.1.n5 | Dd703_0631 | -
(R)-2-Methylmalate hydro-lyase | H2O + citraconate(2-) <-> D-citramalate(2-) | intracellular | 4.2.1.35 | Dd703_0629 or Dd703_0630 or Dd703_1455 | -
pyruvate:pyruvate acetaldehydetransferase (decarboxylating) | H(+) + 2 pyruvate <-> CO(2) + 2-acetyllactate | intracellular | 2.2.1.6, 4.1.3.18 | Dd703_0619 or Dd703_0620 or Dd703_0634 or Dd703_0635 or Dd703_3317 or Dd703_3775 or Dd703_3776 or MetaCyc_GHJU_632_MONOMER or MetaCyc_GHJU_633_MONOMER or MetaCyc_GHJU_647_MONOMER or MetaCyc_GHJU_3382_MONOMER or MetaCyc_GHJU_3862_MONOMER or MetaCyc_GHJU_3863_MONOMER or MetaCyc_GHJU_648_MONOMER | -
2-Acetolactate carboxy-lyase | H(+) + 2-acetyllactate <-> CO(2) + (R)-acetoin | intracellular | 4.1.1.5 | Dd703_3318 or MetaCyc_GHJU_3383_MONOMER | -
Itaconate:CoA ligase (ADP-forming) | CoA + itaconate(2-) + ATP <-> itaconyl-CoA(5-) + ADP + phosphate | intracellular | 6.2.1.5 | Dd703_1146 or Dd703_1147 | -

Subsystem: C5-Branched dibasic acid metabolism